# Folate transport and metabolism - Lacticaseibacillus paracasei LC2W
KEGG pathway lce04981
Organism: Lacticaseibacillus paracasei LC2W (Prokaryotes > Bacteria > Bacilli > Lacticaseibacillus)
Genes are placed on KEGG's reference pathway by orthology. The organism may not use every step.
Class: Organismal Systems > Digestive system

Genes:
* LC2W_0811: 5,10-methenyltetrahydrofolate synthetase [K01934; EC 6.3.3.2]
* folA (LC2W_1553): Dihydrofolate reductase [K00287; EC 1.5.1.3]
* glyA (LC2W_1325): Protein-tyrosine-phosphatase, ribose 5-phosphate isomerase and Glycine/serine hydroxymethyltransferase [K00600; EC 2.1.2.1]
* LC2W_1551: Thymidylate synthase [K00560; EC 2.1.1.45]
